Streptococcus_danieliae_DSM22233.comb (thh32/MiMiC2): phosphopantothenate biosynthesis I
Organism: Streptococcus danieliae
3 reactions and 1 gene.
The model file names no subsystems; reactions are grouped by the subsystem or pathway that their identifiers have in BiGG, VMH, KEGG or MetaCyc, so a group may be only a fragment of its pathway.

reaction | equation | compartment | EC | gene rule | PMID
rxn02128_c0: ATP:pantothenate 4'-phosphotransferase | ATP + Pantetheine → H+ + ADP + Phosphopantetheine | cytosol | 2.7.1.33 | NODE_54_length_2617_cov_1.205512_1377_457 | -
rxn03047_c0: ATP:pantothenate 4'-phosphotransferase | ATP + N-Pantothenoylcysteine → H+ + ADP + (R)-4'-Phosphopantothenoyl-L-cysteine | cytosol | 2.7.1.33 | NODE_54_length_2617_cov_1.205512_1377_457 | -
rxn12510_c0: ATP:pantothenate 4'-phosphotransferase | ATP + PAN → H+ + ADP + 4-phosphopantothenate | cytosol | 2.7.1.33 | NODE_54_length_2617_cov_1.205512_1377_457 | -